Pseudomonas_E_sp_S8_bc07_testmultiplegenomes (TheMEMOLab/SalmonMicrobialGenomeAtlas_SMGA): Unassigned
Organism: an organism or community that the file does not name
4 reactions and 7 genes.

- Propinol adenylate + Coenzyme A <=> AMP + proton + Propanoyl-CoA in the cytosol. Propinol Adenylate:Coa Ligase (AMP-Forming) Ec:6.2.1.17 Ec:6.2.1.1, encoded by Pseudomonas_E_sp._S8_bc07__testmultiplegenomes.RAST.CDS.5541 or Pseudomonas_E_sp._S8_bc07__testmultiplegenomes.RAST.CDS.6193 or Pseudomonas_E_sp._S8_bc07__testmultiplegenomes.RAST.CDS.5542.
- ATP + D-glycerate => 3-Phospho-D-glycerate + ADP + proton in the cytosol. ATP:(R)-Glycerate 3-Phosphotransferase Ec:2.7.1.31, encoded by Pseudomonas_E_sp._S8_bc07__testmultiplegenomes.RAST.CDS.1220.
- Isocitrate + Nicotinamide adenine dinucleotide phosphate <=> oxalatosuccinate(3-) + proton + Nicotinamide adenine dinucleotide phosphate - reduced in the cytosol. Isocitrate:NADP+ Oxidoreductase (Decarboxylating) Ec:1.1.1.42, encoded by Pseudomonas_E_sp._S8_bc07__testmultiplegenomes.RAST.CDS.316 or Pseudomonas_E_sp._S8_bc07__testmultiplegenomes.RAST.CDS.317 or Pseudomonas_E_sp._S8_bc07__testmultiplegenomes.RAST.CDS.318.
- oxalatosuccinate(3-) + proton => 2-Oxoglutarate + Carbon dioxide in the cytosol. Oxalosuccinate:NADP+ Oxidoreductase (Decarboxylating) Ec:1.1.1.42, encoded by Pseudomonas_E_sp._S8_bc07__testmultiplegenomes.RAST.CDS.317 or Pseudomonas_E_sp._S8_bc07__testmultiplegenomes.RAST.CDS.316 or Pseudomonas_E_sp._S8_bc07__testmultiplegenomes.RAST.CDS.318.